One subsystem of Generated from BioCyc Pathway/Genome Database (SystemsBioinformatics/pub-data), a genome-scale metabolic model of Pseudomonas putida KT2440: 4 reactions and 4 genes.

- 2,5-dihydroxypyridine + oxygen → N-formylmaleamate + H+ in the CCO-CYTOSOL. 1.13.11.9-RXN, encoded by PP_3945. BIOCYC: 1.13.11.9-RXN
- N-formylmaleamate + H2O → maleamate + formate + H+ in the CCO-CYTOSOL. N-Formyl maleate deformylase (EC 3.5.1.106), encoded by PP_3943. BIOCYC: RXN-11318
- maleamate + H2O → maleate + ammonium in the CCO-CYTOSOL. Pyrazinamidase (EC 3.5.1.107), encoded by PP_3941. BIOCYC: RXN-646
- maleate → fumarate in the CCO-CYTOSOL. Maleate cis-trans-isomerase (EC 5.2.1.1), encoded by PP_3942. BIOCYC: MALEATE-ISOMERASE-RXN

Subsystem: PWY-722, PWY-6993